Nitrogen cycle - Aggregatibacter actinomycetemcomitans 624
KEGG pathway aact01310
Organism: Aggregatibacter actinomycetemcomitans 624 (Prokaryotes > Bacteria > other Gammaproteobacteria > Aggregatibacter)
Derived from the reference map by orthology, which does not show that the pathway is active here.
Class: Pathway map

This map is essentially the same as map00910 Nitrogen metabolism, but an emphasis here is how chemical compounds are transformed as a biogeochemical cycle and how different microorganisms are involved in specific transformation processes represented by KEGG module M numbers. They include: nitrogen fixation of converting atmospheric nitrogen to ammonia by diazotrophs, such as Rhizobium and Klebsiella, nitrification or oxidation of ammonia to nitrite and nitrate by denitrifying bacteria, such as Nitrosospira, denitrification or reduction of nitrate ultimately to molecular nitrogen by denitrifying bacteria, such as Pseudomonas, dissimilatory nitrate reduction from nitrate to ammonia by many bacteria including Enterobacteria, and annamox or anaerobic ammonium oxidation for conversion of nitrite and ammonium ion directly to molecular nitrogen by certain Planctomycetota. In the nitrogen cycle, eukaryotes are involved only in the energy-consuming assimilatory nitrate reduction. More details of organism groups responsible for each transformation step can be viewed from Taxonomy mapping.

Dissimilatory nitrate reduction, nitrate => ammonia (module M00530, partly present)
1) Nitrate => Nitrite. Nitrite + Acceptor + H2O <=> Nitrate + Reduced acceptor (R00798, EC 1.7.99.-). Catalysed by nitrate reductase (cytochrome): ACT75_06435; nitrate reductase (cytochrome), electron transfer subunit: ACT75_06450. Alternatively: 2 Ferrocytochrome + Nitrate <=> 2 Ferricytochrome + Nitrite + H2O (R03071, EC 1.9.6.1). Catalysed by nitrate reductase (cytochrome): ACT75_06435.
2) Nitrite => Ammonia. Ammonia + 2 H2O + 6 Ferricytochrome c <=> Nitrite + 6 Ferrocytochrome c + 6 H+ (R05712, EC 1.7.2.2). Catalysed by nitrite reductase (cytochrome c-552): nrfA (ACT75_03165).
